# Methane metabolism - Klebsiella sp. MPUS7
KEGG pathway klp00680
Organism: Klebsiella sp. MPUS7 (Prokaryotes > Bacteria > Enterobacteria > Klebsiella)
Genes are placed on KEGG's reference pathway by orthology. The organism may not use every step.
Only part of this genome's gene assignments is listed here.
Class: Metabolism > Energy metabolism

[Serine biosynthesis, glycerate-3P => serine (module M00020, partly present)]
1. 3-Phospho-D-glycerate => 3-Phosphonooxypyruvate. 3-Phospho-D-glycerate + NAD+ <=> 3-Phosphonooxypyruvate + NADH + H+ (R01513, EC 1.1.1.95). Catalysed by D-3-phosphoglycerate dehydrogenase / 2-oxoglutarate reductase: GUC22_01420.
2. 3-Phosphonooxypyruvate => O-Phospho-L-serine. O-Phospho-L-serine + 2-Oxoglutarate <=> 3-Phosphonooxypyruvate + L-Glutamate (R04173, EC 2.6.1.52). Catalysed by phosphoserine aminotransferase: serC (GUC22_17505).
3. O-Phospho-L-serine => L-Serine. Reaction R00582.

[Further reactions]
* Oxaloacetate => (S)-Malate. (S)-Malate + NAD+ <=> Oxaloacetate + NADH + H+ (R00342, EC 1.1.1.37). Catalysed by malate dehydrogenase: mdh (GUC22_02490).
* Acetate <=> Acetyl-CoA. ATP + Acetate + CoA <=> AMP + Diphosphate + Acetyl-CoA (R00235, EC 6.2.1.1). Catalysed by acetyl-CoA synthetase: acs (GUC22_25170).
* (2R)-3-Sulfolactate => 3-Sulfopyruvate. (2R)-3-Sulfolactate + NAD+ <=> 3-Sulfopyruvate + NADH + H+ (R07136, EC 1.1.1.37). Catalysed by malate dehydrogenase: mdh.
* Glycerone phosphate <=> D-Fructose 1,6-bisphosphate. D-Fructose 1,6-bisphosphate <=> Glycerone phosphate + D-Glyceraldehyde 3-phosphate (R01068, EC 4.1.2.13). Catalysed by fructose-bisphosphate aldolase, class I: fbaB (GUC22_08235).
* D-Fructose 1,6-bisphosphate => D-Fructose 6-phosphate. D-Fructose 1,6-bisphosphate + H2O <=> D-Fructose 6-phosphate + Orthophosphate (R00762, EC 3.1.3.11). Catalysed by fructose-1,6-bisphosphatase II: glpX (GUC22_00545).
* D-Fructose 6-phosphate => D-Fructose 1,6-bisphosphate. ATP + D-Fructose 6-phosphate <=> ADP + D-Fructose 1,6-bisphosphate (R00756, EC 2.7.1.11). Catalysed by 6-phosphofructokinase 1: pfkA (GUC22_26475), GUC22_26715; 6-phosphofructokinase 2: pfkB (GUC22_10700).
* 2-Phospho-D-glycerate <=> 3-Phospho-D-glycerate (R01518, EC 5.4.2.11, 5.4.2.12). Catalysed by 2,3-bisphosphoglycerate-dependent phosphoglycerate mutase: gpmA (GUC22_18670); 2,3-bisphosphoglycerate-independent phosphoglycerate mutase: gpmM (GUC22_00755); 2,3-bisphosphoglycerate-dependent phosphoglycerate mutase: gpmB (GUC22_23120).
* Formate => CO2. Formate + NAD+ <=> H+ + CO2 + NADH (R00519, EC 1.17.1.9). Catalysed by formate dehydrogenase major subunit: fdnG (GUC22_26770); formate dehydrogenase iron-sulfur subunit: fdxH (GUC22_08460), fdxH (GUC22_26775); formate dehydrogenase subunit gamma: fdoI (GUC22_08465), fdoI (GUC22_26780).
* S-Formylglutathione => Formate. S-Formylglutathione + H2O <=> Formate + Glutathione (R00527, EC 3.1.2.12). Catalysed by S-formylglutathione hydrolase: fghA (GUC22_07940).
